One subsystem of AGORA2 Escherichia coli MP021017 2, a genome-scale metabolic model of Escherichia coli MP021017 2, version 2.01: 20 reactions and 17 genes.

1. 1-deoxy-D-xylulose 5-phosphate synthase, EC 4.1.3.37
   Glyceraldehyde 3-phosphate + proton + Pyruvate → Carbon dioxide + 1-deoxy-D-xylulose 5-phosphate  (cytosol)
   Genes: 1116058.3.648.peg

2. 1-deoxy-D-xylulose reductoisomerase, reversible, EC 1.1.1.267
   1-deoxy-D-xylulose 5-phosphate + proton + Nicotinamide adenine dinucleotide phosphate - reduced ⇌ 2-C-methyl-D-erythritol 4-phosphate + Nicotinamide adenine dinucleotide phosphate  (cytosol)
   Genes: ECMP0210172_RS02345 or WP_000811923.1

3. 2-C-methyl-D-erythritol 4-phosphate cytidylyltransferase, EC 2.7.7.60
   2-C-methyl-D-erythritol 4-phosphate + CTP + proton → 4-(cytidine 5-diphospho)-2-C-methyl-D-erythritol + Diphosphate  (cytosol)
   Genes: ECMP0210172_RS16575 or WP_000246138.1

4. 4-(cytidine 5-diphospho)-2-C-methyl-D-erythritol kinase, EC 2.7.1.148
   4-(cytidine 5-diphospho)-2-C-methyl-D-erythritol + ATP → 2-phospho-4-(cytidine 5-diphospho)-2-C-methyl-D-erythritol + ADP + proton  (cytosol)
   Genes: ECMP0210172_RS07660

5. 2-C-methyl-D-erythritol 2,4-cyclodiphosphate synthase, EC 4.6.1.12
   2-phospho-4-(cytidine 5-diphospho)-2-C-methyl-D-erythritol → 2-C-methyl-D-erythritol 2,4-cyclodiphosphate + CMP  (cytosol)
   Genes: ECMP0210172_RS16570 or WP_001219242.1

6. 2C-methyl-D-erythritol 2,4 cyclodiphosphate dehydratase, EC 1.17.7.1
   2-C-methyl-D-erythritol 2,4-cyclodiphosphate + Nicotinamide adenine dinucleotide - reduced → 1-hydroxy-2-methyl-2-(E)-butenyl 4-diphosphate + Water + Nicotinamide adenine dinucleotide  (cytosol)
   Genes: ECMP0210172_RS15190

7. 1-hydroxy-2-methyl-2-(E)-butenyl 4-diphosphate reductase (dmpp), EC 1.17.1.2
   1-hydroxy-2-methyl-2-(E)-butenyl 4-diphosphate + proton + Nicotinamide adenine dinucleotide - reduced → Dimethylallyl diphosphate + Water + Nicotinamide adenine dinucleotide  (cytosol)
   Genes: ECMP0210172_RS01605 or WP_001166395.1

8. Dimethylallyl-diphosphate:aspulvinone-E dimethylallyltransferase
   Aspulvinone E + 2 Dimethylallyl diphosphate ⇌ Aspulvinone H + 2 Diphosphate  (cytosol)
   Genes: ECMP0210172_RS23950

9. 4-hydroxy-3-methylbut-2-enyl diphosphate reductase (NADP), reversible, EC 1.17.1.2
   1-hydroxy-2-methyl-2-(E)-butenyl 4-diphosphate + proton + Nicotinamide adenine dinucleotide phosphate - reduced ⇌ Dimethylallyl diphosphate + Water + Nicotinamide adenine dinucleotide phosphate  (cytosol)
   Genes: ECMP0210172_RS01605 or WP_001166395.1

10. dimethylallyl-diphosphate:leachianone-G 2-dimethylallyltransferase
   Dimethylallyl diphosphate + Leachianone G ⇌ Diphosphate + Sophoraflavanone G  (cytosol)
   Genes: ECMP0210172_RS24630

11. dimethylallyl-diphosphate:naringenin 8-dimethylallyltransferase
   Dimethylallyl diphosphate + Naringenin ⇌ Flavaprenin + Diphosphate  (cytosol)
   Genes: ECMP0210172_RS23370 or WP_001411965.1

12. 1-hydroxy-2-methyl-2-(E)-butenyl 4-diphosphate reductase (ipdp), EC 1.17.1.2
   1-hydroxy-2-methyl-2-(E)-butenyl 4-diphosphate + proton + Nicotinamide adenine dinucleotide - reduced → Water + Isopentenyl diphosphate + Nicotinamide adenine dinucleotide  (cytosol)
   Genes: WP_001166395.1 or ECMP0210172_RS01605

13. geranylgeranyltranstransferase, EC 2.5.1.81
   2-trans,6-trans,10-trans-geranylgeranyl diphosphate(3-) + Isopentenyl diphosphate → all-trans-Pentaprenyl diphosphate + Diphosphate  (cytosol)
   Genes: ECMP0210172_RS19315

14. trans-pentaprenyltranstransferase, EC 2.5.1.90
   Isopentenyl diphosphate + all-trans-Pentaprenyl diphosphate → all-trans-Hexaprenyl diphosphate + Diphosphate  (cytosol)
   Genes: ECMP0210172_RS19315

15. trans-hexaprenyltranstransferase, EC 2.5.1.30
   all-trans-Hexaprenyl diphosphate + Isopentenyl diphosphate → all-trans-Heptaprenyl diphosphate + Diphosphate  (cytosol)
   Genes: ECMP0210172_RS19315

16. all-trans-Heptaprenyltransferase, EC 2.5.1.90
   all-trans-Heptaprenyl diphosphate + Isopentenyl diphosphate → all-trans-Octaprenyl diphosphate + Diphosphate  (cytosol)
   Genes: ECMP0210172_RS19315

17. prenyl transferase, EC 2.5.1.30
   Farnesyl diphosphate + 4 Isopentenyl diphosphate → all-trans-Heptaprenyl diphosphate + 4 Diphosphate  (cytosol)

18. isopentenyl-diphosphateNAD(P)+ oxidoreductase, EC 1.17.1.2
   1-hydroxy-2-methyl-2-(E)-butenyl 4-diphosphate + proton + Nicotinamide adenine dinucleotide phosphate - reduced → Water + Isopentenyl diphosphate + Nicotinamide adenine dinucleotide phosphate  (cytosol)
   Genes: ECMP0210172_RS01605 or WP_001166395.1

19. S-prenyl-L-cysteine:oxygen oxidoreductase
   Water + O2 + Prenyl-L-cysteine → L-cysteine + Hydrogen peroxide + Prenal  (cytosol)
   Genes: WP_001412153.1

20. solanesyl-diphosphate:4-hydroxybenzoate nonaprenyltransferase
   4-hydroxybenzoate + all-trans-Nonaprenyl diphosphate; solanesyl diphosphate ⇌ Nonaprenyl-4-hydroxybenzoate + Diphosphate  (cytosol)
   Genes: ECMP0210172_RS23950

Genes: ECMP0210172_RS07660, ECMP0210172_RS23950, ECMP0210172_RS01605, WP_001166395.1, ECMP0210172_RS02345, WP_000811923.1, 1116058.3.648.peg, ECMP0210172_RS19315, ECMP0210172_RS24630, ECMP0210172_RS15190, ECMP0210172_RS16570, WP_001219242.1, ECMP0210172_RS16575, WP_000246138.1, ECMP0210172_RS23370, WP_001411965.1, WP_001412153.1

Subsystem: Terpenoid backbone biosynthesis